Transport reactions (facilitated diffusion) in Kluyveromyces marxianus (part 22 of 23)
Subsystem of The Consensus Genome-Scale Metabolic Model of Kluyveromyces marxianus (LabFisUFV/KmarxianusEthanol), a genome-scale metabolic model of Kluyveromyces marxianus. It holds 4534 reactions and 113 genes.

- 2-oxoadipic acid [cytoplasm] + H+ [mitochondrion] + 0.477142 prot_W0TBR4 [cytoplasm] => 2-oxoadipic acid [mitochondrion] + H+ [cytoplasm]. antiport: 2-oxoadipic acid vs H+ [c]<=>[m], encoded by TPC1.
- 2-oxoadipic acid [mitochondrion] + H+ [cytoplasm] + 0.477142 prot_W0TBR4 [cytoplasm] => 2-oxoadipic acid [cytoplasm] + H+ [mitochondrion]. antiport: 2-oxoadipic acid vs H+ [c]<=>[m] (reversible), encoded by TPC1.
- 2-oxoadipic acid [cytoplasm] + H+ [mitochondrion] + 1.07739 prot_W0TJR0 [cytoplasm] => 2-oxoadipic acid [mitochondrion] + H+ [cytoplasm]. antiport: 2-oxoadipic acid vs H+ [c]<=>[m], encoded by mcfL.
- 2-oxoadipic acid [mitochondrion] + H+ [cytoplasm] + 1.07739 prot_W0TJR0 [cytoplasm] => 2-oxoadipic acid [cytoplasm] + H+ [mitochondrion]. antiport: 2-oxoadipic acid vs H+ [c]<=>[m] (reversible), encoded by mcfL.
- acetate [cytoplasm] + H+ [extracellular] + 0.279263 prot_W0T5P5 [cytoplasm] => acetate [extracellular] + H+ [cytoplasm]. antiport: acetate vs H+ [c]<=>[e], encoded by ARN1.
- acetate [extracellular] + H+ [cytoplasm] + 0.279263 prot_W0T5P5 [cytoplasm] => acetate [cytoplasm] + H+ [extracellular]. antiport: acetate vs H+ [c]<=>[e] (reversible), encoded by ARN1.
- acetate [cytoplasm] + H+ [extracellular] + 2.061 prot_W0T2J4 [cytoplasm] => acetate [extracellular] + H+ [cytoplasm]. antiport: acetate vs H+ [c]<=>[e], encoded by ARN2.
- acetate [extracellular] + H+ [cytoplasm] + 2.061 prot_W0T2J4 [cytoplasm] => acetate [cytoplasm] + H+ [extracellular]. antiport: acetate vs H+ [c]<=>[e] (reversible), encoded by ARN2.
- acetate [cytoplasm] + H+ [extracellular] + 0.75678 prot_W0T243 [cytoplasm] => acetate [extracellular] + H+ [cytoplasm]. antiport: acetate vs H+ [c]<=>[e], encoded by ARN2.
- acetate [extracellular] + H+ [cytoplasm] + 0.75678 prot_W0T243 [cytoplasm] => acetate [cytoplasm] + H+ [extracellular]. antiport: acetate vs H+ [c]<=>[e] (reversible), encoded by ARN2.
- acetate [cytoplasm] + H+ [extracellular] + 0.528158 prot_W0TBB2 [cytoplasm] => acetate [extracellular] + H+ [cytoplasm]. antiport: acetate vs H+ [c]<=>[e], encoded by ARN2.
- acetate [extracellular] + H+ [cytoplasm] + 0.528158 prot_W0TBB2 [cytoplasm] => acetate [cytoplasm] + H+ [extracellular]. antiport: acetate vs H+ [c]<=>[e] (reversible), encoded by ARN2.
- acetate [cytoplasm] + H+ [extracellular] + 61.8557 prot_W0TCW3 [cytoplasm] => acetate [extracellular] + H+ [cytoplasm]. antiport: acetate vs H+ [c]<=>[e], encoded by GEX1.
- acetate [extracellular] + H+ [cytoplasm] + 61.8557 prot_W0TCW3 [cytoplasm] => acetate [cytoplasm] + H+ [extracellular]. antiport: acetate vs H+ [c]<=>[e] (reversible), encoded by GEX1.
- acetate [cytoplasm] + H+ [extracellular] + 0.345879 prot_W0T9S7 [cytoplasm] => acetate [extracellular] + H+ [cytoplasm]. antiport: acetate vs H+ [c]<=>[e], encoded by SIT1.
- acetate [extracellular] + H+ [cytoplasm] + 0.345879 prot_W0T9S7 [cytoplasm] => acetate [cytoplasm] + H+ [extracellular]. antiport: acetate vs H+ [c]<=>[e] (reversible), encoded by SIT1.
- acetate [cytoplasm] + H+ [extracellular] + 7.43834 prot_W0T934 [cytoplasm] => acetate [extracellular] + H+ [cytoplasm]. antiport: acetate vs H+ [c]<=>[e], encoded by VBA1.
- acetate [extracellular] + H+ [cytoplasm] + 7.43834 prot_W0T934 [cytoplasm] => acetate [cytoplasm] + H+ [extracellular]. antiport: acetate vs H+ [c]<=>[e] (reversible), encoded by VBA1.
- acetate [cytoplasm] + H+ [extracellular] + 15.5846 prot_W0TAP3 [cytoplasm] => acetate [extracellular] + H+ [cytoplasm]. antiport: acetate vs H+ [c]<=>[e], encoded by fnx1.
- acetate [extracellular] + H+ [cytoplasm] + 15.5846 prot_W0TAP3 [cytoplasm] => acetate [cytoplasm] + H+ [extracellular]. antiport: acetate vs H+ [c]<=>[e] (reversible), encoded by fnx1.
- acetate [cytoplasm] + H+ [extracellular] + 1.82052 prot_W0TCQ2 [cytoplasm] => acetate [extracellular] + H+ [cytoplasm]. antiport: acetate vs H+ [c]<=>[e], encoded by fnx1.
- acetate [extracellular] + H+ [cytoplasm] + 1.82052 prot_W0TCQ2 [cytoplasm] => acetate [cytoplasm] + H+ [extracellular]. antiport: acetate vs H+ [c]<=>[e] (reversible), encoded by fnx1.
- adenosine [cytoplasm] + H+ [extracellular] + 0.48301 prot_W0TGJ9 [cytoplasm] => adenosine [extracellular] + H+ [cytoplasm]. antiport: adenosine vs H+ [c]<=>[e], encoded by AQR1.
- adenosine [extracellular] + H+ [cytoplasm] + 0.48301 prot_W0TGJ9 [cytoplasm] => adenosine [cytoplasm] + H+ [extracellular]. antiport: adenosine vs H+ [c]<=>[e] (reversible), encoded by AQR1.
- adenosine [cytoplasm] + H+ [extracellular] => adenosine [extracellular] + H+ [cytoplasm]. antiport: adenosine vs H+ [c]<=>[e], encoded by KLMA_30001.
- adenosine [extracellular] + H+ [cytoplasm] => adenosine [cytoplasm] + H+ [extracellular]. antiport: adenosine vs H+ [c]<=>[e] (reversible), encoded by KLMA_30001.
- adenosine [cytoplasm] + H+ [extracellular] => adenosine [extracellular] + H+ [cytoplasm]. antiport: adenosine vs H+ [c]<=>[e], encoded by KLMA_50001.
- adenosine [extracellular] + H+ [cytoplasm] => adenosine [cytoplasm] + H+ [extracellular]. antiport: adenosine vs H+ [c]<=>[e] (reversible), encoded by KLMA_50001.
- adenosine [cytoplasm] + H+ [extracellular] + 2.21777 prot_W0TDU6 [cytoplasm] => adenosine [extracellular] + H+ [cytoplasm]. antiport: adenosine vs H+ [c]<=>[e], encoded by KLMA_50327.
- adenosine [extracellular] + H+ [cytoplasm] + 2.21777 prot_W0TDU6 [cytoplasm] => adenosine [cytoplasm] + H+ [extracellular]. antiport: adenosine vs H+ [c]<=>[e] (reversible), encoded by KLMA_50327.
- adenosine [cytoplasm] + H+ [extracellular] + 2.62612 prot_A0A1L7LME2 [cytoplasm] => adenosine [extracellular] + H+ [cytoplasm]. antiport: adenosine vs H+ [c]<=>[e], encoded by KLMA_60558.
- adenosine [extracellular] + H+ [cytoplasm] + 2.62612 prot_A0A1L7LME2 [cytoplasm] => adenosine [cytoplasm] + H+ [extracellular]. antiport: adenosine vs H+ [c]<=>[e] (reversible), encoded by KLMA_60558.
- adenosine [cytoplasm] + H+ [extracellular] + 3.05126 prot_W0TIA2 [cytoplasm] => adenosine [extracellular] + H+ [cytoplasm]. antiport: adenosine vs H+ [c]<=>[e], encoded by KLMA_70001.
- adenosine [extracellular] + H+ [cytoplasm] + 3.05126 prot_W0TIA2 [cytoplasm] => adenosine [cytoplasm] + H+ [extracellular]. antiport: adenosine vs H+ [c]<=>[e] (reversible), encoded by KLMA_70001.
- adenosine [cytoplasm] + H+ [extracellular] + 4.05812 prot_W0TB88 [cytoplasm] => adenosine [extracellular] + H+ [cytoplasm]. antiport: adenosine vs H+ [c]<=>[e], encoded by QDR3.
- adenosine [extracellular] + H+ [cytoplasm] + 4.05812 prot_W0TB88 [cytoplasm] => adenosine [cytoplasm] + H+ [extracellular]. antiport: adenosine vs H+ [c]<=>[e] (reversible), encoded by QDR3.
- adenosine [cytoplasm] + H+ [extracellular] + 0.50083 prot_W0T9S7 [cytoplasm] => adenosine [extracellular] + H+ [cytoplasm]. antiport: adenosine vs H+ [c]<=>[e], encoded by SIT1.
- adenosine [extracellular] + H+ [cytoplasm] + 0.50083 prot_W0T9S7 [cytoplasm] => adenosine [cytoplasm] + H+ [extracellular]. antiport: adenosine vs H+ [c]<=>[e] (reversible), encoded by SIT1.
- adenosine [cytoplasm] + H+ [extracellular] + 13.4956 prot_W0T9M2 [cytoplasm] => adenosine [extracellular] + H+ [cytoplasm]. antiport: adenosine vs H+ [c]<=>[e], encoded by TPO1.
- adenosine [extracellular] + H+ [cytoplasm] + 13.4956 prot_W0T9M2 [cytoplasm] => adenosine [cytoplasm] + H+ [extracellular]. antiport: adenosine vs H+ [c]<=>[e] (reversible), encoded by TPO1.
- adenosine [cytoplasm] + H+ [extracellular] + 85.872 prot_W0T5W3 [cytoplasm] => adenosine [extracellular] + H+ [cytoplasm]. antiport: adenosine vs H+ [c]<=>[e], encoded by TPO3.
- adenosine [extracellular] + H+ [cytoplasm] + 85.872 prot_W0T5W3 [cytoplasm] => adenosine [cytoplasm] + H+ [extracellular]. antiport: adenosine vs H+ [c]<=>[e] (reversible), encoded by TPO3.
- adenosine [cytoplasm] + H+ [extracellular] + 3.90036 prot_W0T934 [cytoplasm] => adenosine [extracellular] + H+ [cytoplasm]. antiport: adenosine vs H+ [c]<=>[e], encoded by VBA1.
- adenosine [extracellular] + H+ [cytoplasm] + 3.90036 prot_W0T934 [cytoplasm] => adenosine [cytoplasm] + H+ [extracellular]. antiport: adenosine vs H+ [c]<=>[e] (reversible), encoded by VBA1.
- adenosine [cytoplasm] + H+ [extracellular] + 0.447245 prot_W0T5P5 [cytoplasm] => adenosine [extracellular] + H+ [cytoplasm]. antiport: adenosine vs H+ [c]<=>[e], encoded by ARN1.
- adenosine [extracellular] + H+ [cytoplasm] + 0.447245 prot_W0T5P5 [cytoplasm] => adenosine [cytoplasm] + H+ [extracellular]. antiport: adenosine vs H+ [c]<=>[e] (reversible), encoded by ARN1.
- adenosine [cytoplasm] + H+ [extracellular] + 17.2583 prot_W0TAP3 [cytoplasm] => adenosine [extracellular] + H+ [cytoplasm]. antiport: adenosine vs H+ [c]<=>[e], encoded by fnx1.
- adenosine [extracellular] + H+ [cytoplasm] + 17.2583 prot_W0TAP3 [cytoplasm] => adenosine [cytoplasm] + H+ [extracellular]. antiport: adenosine vs H+ [c]<=>[e] (reversible), encoded by fnx1.
- adenosine [cytoplasm] + H+ [extracellular] + 1.89984 prot_W0TCQ2 [cytoplasm] => adenosine [extracellular] + H+ [cytoplasm]. antiport: adenosine vs H+ [c]<=>[e], encoded by fnx1.
- adenosine [extracellular] + H+ [cytoplasm] + 1.89984 prot_W0TCQ2 [cytoplasm] => adenosine [cytoplasm] + H+ [extracellular]. antiport: adenosine vs H+ [c]<=>[e] (reversible), encoded by fnx1.
- adenosine [cytoplasm] + H+ [extracellular] + 2.12032 prot_W0T2J4 [cytoplasm] => adenosine [extracellular] + H+ [cytoplasm]. antiport: adenosine vs H+ [c]<=>[e], encoded by ARN2.
- adenosine [extracellular] + H+ [cytoplasm] + 2.12032 prot_W0T2J4 [cytoplasm] => adenosine [cytoplasm] + H+ [extracellular]. antiport: adenosine vs H+ [c]<=>[e] (reversible), encoded by ARN2.
- adenosine [cytoplasm] + H+ [extracellular] + 1.01133 prot_W0T243 [cytoplasm] => adenosine [extracellular] + H+ [cytoplasm]. antiport: adenosine vs H+ [c]<=>[e], encoded by ARN2.
- adenosine [extracellular] + H+ [cytoplasm] + 1.01133 prot_W0T243 [cytoplasm] => adenosine [cytoplasm] + H+ [extracellular]. antiport: adenosine vs H+ [c]<=>[e] (reversible), encoded by ARN2.
- adenosine [cytoplasm] + H+ [extracellular] + 0.663731 prot_W0TBB2 [cytoplasm] => adenosine [extracellular] + H+ [cytoplasm]. antiport: adenosine vs H+ [c]<=>[e], encoded by ARN2.
- adenosine [extracellular] + H+ [cytoplasm] + 0.663731 prot_W0TBB2 [cytoplasm] => adenosine [cytoplasm] + H+ [extracellular]. antiport: adenosine vs H+ [c]<=>[e] (reversible), encoded by ARN2.
- adenosine [cytoplasm] + H+ [extracellular] + 1.80784 prot_W0T6J6 [cytoplasm] => adenosine [extracellular] + H+ [cytoplasm]. antiport: adenosine vs H+ [c]<=>[e], encoded by DTR1.
- adenosine [extracellular] + H+ [cytoplasm] + 1.80784 prot_W0T6J6 [cytoplasm] => adenosine [cytoplasm] + H+ [extracellular]. antiport: adenosine vs H+ [c]<=>[e] (reversible), encoded by DTR1.
- adenosine [cytoplasm] + H+ [extracellular] + 28.0836 prot_W0TCW3 [cytoplasm] => adenosine [extracellular] + H+ [cytoplasm]. antiport: adenosine vs H+ [c]<=>[e], encoded by GEX1.
- adenosine [extracellular] + H+ [cytoplasm] + 28.0836 prot_W0TCW3 [cytoplasm] => adenosine [cytoplasm] + H+ [extracellular]. antiport: adenosine vs H+ [c]<=>[e] (reversible), encoded by GEX1.
- adenosine [cytoplasm] + H+ [extracellular] + 5.39744 prot_W0TFH6 [cytoplasm] => adenosine [extracellular] + H+ [cytoplasm]. antiport: adenosine vs H+ [c]<=>[e], encoded by HOL1.
- adenosine [extracellular] + H+ [cytoplasm] + 5.39744 prot_W0TFH6 [cytoplasm] => adenosine [cytoplasm] + H+ [extracellular]. antiport: adenosine vs H+ [c]<=>[e] (reversible), encoded by HOL1.
- adenosine [cytoplasm] + H+ [extracellular] + 1.05408 prot_W0T477 [cytoplasm] => adenosine [extracellular] + H+ [cytoplasm]. antiport: adenosine vs H+ [c]<=>[e], encoded by KLMA_10009.
- adenosine [extracellular] + H+ [cytoplasm] + 1.05408 prot_W0T477 [cytoplasm] => adenosine [cytoplasm] + H+ [extracellular]. antiport: adenosine vs H+ [c]<=>[e] (reversible), encoded by KLMA_10009.
- CTP [cytoplasm] + CDP [mitochondrion] + 8.6624 prot_W0TDX7 [cytoplasm] => CDP [cytoplasm] + CTP [mitochondrion]. antiport: CDP vs CTP [m]<=>[c], encoded by FLX1.
- CDP [cytoplasm] + CTP [mitochondrion] + 8.6624 prot_W0TDX7 [cytoplasm] => CTP [cytoplasm] + CDP [mitochondrion]. antiport: CDP vs CTP [m]<=>[c] (reversible), encoded by FLX1.
- CTP [cytoplasm] + CDP [mitochondrion] + 1.0922 prot_W0T8M5 [cytoplasm] => CDP [cytoplasm] + CTP [mitochondrion]. antiport: CDP vs CTP [m]<=>[c], encoded by OAC1.
- CDP [cytoplasm] + CTP [mitochondrion] + 1.0922 prot_W0T8M5 [cytoplasm] => CTP [cytoplasm] + CDP [mitochondrion]. antiport: CDP vs CTP [m]<=>[c] (reversible), encoded by OAC1.
- CTP [cytoplasm] + CDP [mitochondrion] + 2.10011 prot_W0T6L3 [cytoplasm] => CDP [cytoplasm] + CTP [mitochondrion]. antiport: CDP vs CTP [m]<=>[c], encoded by PMP47A.
- CDP [cytoplasm] + CTP [mitochondrion] + 2.10011 prot_W0T6L3 [cytoplasm] => CTP [cytoplasm] + CDP [mitochondrion]. antiport: CDP vs CTP [m]<=>[c] (reversible), encoded by PMP47A.
- CTP [cytoplasm] + CDP [mitochondrion] + 0.973695 prot_W0TCB2 [cytoplasm] => CDP [cytoplasm] + CTP [mitochondrion]. antiport: CDP vs CTP [m]<=>[c], encoded by YIA6.
- CDP [cytoplasm] + CTP [mitochondrion] + 0.973695 prot_W0TCB2 [cytoplasm] => CTP [cytoplasm] + CDP [mitochondrion]. antiport: CDP vs CTP [m]<=>[c] (reversible), encoded by YIA6.
- CTP [cytoplasm] + CDP [mitochondrion] + 0.625396 prot_W0TJR0 [cytoplasm] => CDP [cytoplasm] + CTP [mitochondrion]. antiport: CDP vs CTP [m]<=>[c], encoded by mcfL.
- CDP [cytoplasm] + CTP [mitochondrion] + 0.625396 prot_W0TJR0 [cytoplasm] => CTP [cytoplasm] + CDP [mitochondrion]. antiport: CDP vs CTP [m]<=>[c] (reversible), encoded by mcfL.
- dTTP [cytoplasm] + dTDP [mitochondrion] + 8.64333 prot_W0TDX7 [cytoplasm] => dTDP [cytoplasm] + dTTP [mitochondrion]. antiport: dTDP vs dTTP [m]<=>[c], encoded by FLX1.
- dTDP [cytoplasm] + dTTP [mitochondrion] + 8.64333 prot_W0TDX7 [cytoplasm] => dTTP [cytoplasm] + dTDP [mitochondrion]. antiport: dTDP vs dTTP [m]<=>[c] (reversible), encoded by FLX1.
- dTTP [cytoplasm] + dTDP [mitochondrion] + 1.57155 prot_W0T8M5 [cytoplasm] => dTDP [cytoplasm] + dTTP [mitochondrion]. antiport: dTDP vs dTTP [m]<=>[c], encoded by OAC1.
- dTDP [cytoplasm] + dTTP [mitochondrion] + 1.57155 prot_W0T8M5 [cytoplasm] => dTTP [cytoplasm] + dTDP [mitochondrion]. antiport: dTDP vs dTTP [m]<=>[c] (reversible), encoded by OAC1.
- dTTP [cytoplasm] + dTDP [mitochondrion] + 5.25069 prot_W0T6L3 [cytoplasm] => dTDP [cytoplasm] + dTTP [mitochondrion]. antiport: dTDP vs dTTP [m]<=>[c], encoded by PMP47A.
- dTDP [cytoplasm] + dTTP [mitochondrion] + 5.25069 prot_W0T6L3 [cytoplasm] => dTTP [cytoplasm] + dTDP [mitochondrion]. antiport: dTDP vs dTTP [m]<=>[c] (reversible), encoded by PMP47A.
- dTTP [cytoplasm] + dTDP [mitochondrion] + 1.68828 prot_W0TCB2 [cytoplasm] => dTDP [cytoplasm] + dTTP [mitochondrion]. antiport: dTDP vs dTTP [m]<=>[c], encoded by YIA6.
- dTDP [cytoplasm] + dTTP [mitochondrion] + 1.68828 prot_W0TCB2 [cytoplasm] => dTTP [cytoplasm] + dTDP [mitochondrion]. antiport: dTDP vs dTTP [m]<=>[c] (reversible), encoded by YIA6.
- dTTP [cytoplasm] + dTDP [mitochondrion] + 1.00558 prot_W0TJR0 [cytoplasm] => dTDP [cytoplasm] + dTTP [mitochondrion]. antiport: dTDP vs dTTP [m]<=>[c], encoded by mcfL.
- dTDP [cytoplasm] + dTTP [mitochondrion] + 1.00558 prot_W0TJR0 [cytoplasm] => dTTP [cytoplasm] + dTDP [mitochondrion]. antiport: dTDP vs dTTP [m]<=>[c] (reversible), encoded by mcfL.
- dTTP [cytoplasm] + dTDP [extracellular] + 8.64333 prot_W0TDX7 [cytoplasm] => dTDP [cytoplasm] + dTTP [extracellular]. antiport: dTTP vs dTDP [e]<=>[c] (reversible), encoded by FLX1.
- dTDP [cytoplasm] + dTTP [extracellular] + 8.64333 prot_W0TDX7 [cytoplasm] => dTTP [cytoplasm] + dTDP [extracellular]. antiport: dTTP vs dTDP [e]<=>[c], encoded by FLX1.
- dTTP [cytoplasm] + dTDP [extracellular] + 1.57155 prot_W0T8M5 [cytoplasm] => dTDP [cytoplasm] + dTTP [extracellular]. antiport: dTTP vs dTDP [e]<=>[c] (reversible), encoded by OAC1.
- dTDP [cytoplasm] + dTTP [extracellular] + 1.57155 prot_W0T8M5 [cytoplasm] => dTTP [cytoplasm] + dTDP [extracellular]. antiport: dTTP vs dTDP [e]<=>[c], encoded by OAC1.
- dTTP [cytoplasm] + dTDP [extracellular] + 5.25069 prot_W0T6L3 [cytoplasm] => dTDP [cytoplasm] + dTTP [extracellular]. antiport: dTTP vs dTDP [e]<=>[c] (reversible), encoded by PMP47A.
- dTDP [cytoplasm] + dTTP [extracellular] + 5.25069 prot_W0T6L3 [cytoplasm] => dTTP [cytoplasm] + dTDP [extracellular]. antiport: dTTP vs dTDP [e]<=>[c], encoded by PMP47A.
- dTTP [cytoplasm] + dTDP [extracellular] + 1.00558 prot_W0TJR0 [cytoplasm] => dTDP [cytoplasm] + dTTP [extracellular]. antiport: dTTP vs dTDP [e]<=>[c] (reversible), encoded by mcfL.
- dTDP [cytoplasm] + dTTP [extracellular] + 1.00558 prot_W0TJR0 [cytoplasm] => dTTP [cytoplasm] + dTDP [extracellular]. antiport: dTTP vs dTDP [e]<=>[c], encoded by mcfL.
- dTTP [cytoplasm] + dTMP [extracellular] + 6.42374 prot_W0TDX7 [cytoplasm] => dTMP [cytoplasm] + dTTP [extracellular]. antiport: dTTP vs dTMP [e]<=>[c] (reversible), encoded by FLX1.
- dTMP [cytoplasm] + dTTP [extracellular] + 6.42374 prot_W0TDX7 [cytoplasm] => dTTP [cytoplasm] + dTMP [extracellular]. antiport: dTTP vs dTMP [e]<=>[c], encoded by FLX1.
- dTTP [cytoplasm] + dTMP [extracellular] + 1.39057 prot_W0T8M5 [cytoplasm] => dTMP [cytoplasm] + dTTP [extracellular]. antiport: dTTP vs dTMP [e]<=>[c] (reversible), encoded by OAC1.
- dTMP [cytoplasm] + dTTP [extracellular] + 1.39057 prot_W0T8M5 [cytoplasm] => dTTP [cytoplasm] + dTMP [extracellular]. antiport: dTTP vs dTMP [e]<=>[c], encoded by OAC1.
- dTTP [cytoplasm] + dTMP [extracellular] + 3.95663 prot_W0T6L3 [cytoplasm] => dTMP [cytoplasm] + dTTP [extracellular]. antiport: dTTP vs dTMP [e]<=>[c] (reversible), encoded by PMP47A.
- dTMP [cytoplasm] + dTTP [extracellular] + 3.95663 prot_W0T6L3 [cytoplasm] => dTTP [cytoplasm] + dTMP [extracellular]. antiport: dTTP vs dTMP [e]<=>[c], encoded by PMP47A.
- dTTP [cytoplasm] + dTMP [extracellular] + 1.01524 prot_W0TJR0 [cytoplasm] => dTMP [cytoplasm] + dTTP [extracellular]. antiport: dTTP vs dTMP [e]<=>[c] (reversible), encoded by mcfL.
- dTMP [cytoplasm] + dTTP [extracellular] + 1.01524 prot_W0TJR0 [cytoplasm] => dTTP [cytoplasm] + dTMP [extracellular]. antiport: dTTP vs dTMP [e]<=>[c], encoded by mcfL.
- ethanol [cytoplasm] + H+ [extracellular] + 0.386097 prot_W0TGJ9 [cytoplasm] => ethanol [extracellular] + H+ [cytoplasm]. antiport: ethanol vs H+ [e]<=>[c], encoded by AQR1.
- ethanol [extracellular] + H+ [cytoplasm] + 0.386097 prot_W0TGJ9 [cytoplasm] => ethanol [cytoplasm] + H+ [extracellular]. antiport: ethanol vs H+ [e]<=>[c] (reversible), encoded by AQR1.
- ethanol [cytoplasm] + H+ [extracellular] => ethanol [extracellular] + H+ [cytoplasm]. antiport: ethanol vs H+ [e]<=>[c], encoded by KLMA_30001.
- ethanol [extracellular] + H+ [cytoplasm] => ethanol [cytoplasm] + H+ [extracellular]. antiport: ethanol vs H+ [e]<=>[c] (reversible), encoded by KLMA_30001.
- ethanol [cytoplasm] + H+ [extracellular] => ethanol [extracellular] + H+ [cytoplasm]. antiport: ethanol vs H+ [e]<=>[c], encoded by KLMA_50001.
- ethanol [extracellular] + H+ [cytoplasm] => ethanol [cytoplasm] + H+ [extracellular]. antiport: ethanol vs H+ [e]<=>[c] (reversible), encoded by KLMA_50001.
- ethanol [cytoplasm] + H+ [extracellular] + 1.8961 prot_W0TDU6 [cytoplasm] => ethanol [extracellular] + H+ [cytoplasm]. antiport: ethanol vs H+ [e]<=>[c], encoded by KLMA_50327.
- ethanol [extracellular] + H+ [cytoplasm] + 1.8961 prot_W0TDU6 [cytoplasm] => ethanol [cytoplasm] + H+ [extracellular]. antiport: ethanol vs H+ [e]<=>[c] (reversible), encoded by KLMA_50327.
- ethanol [cytoplasm] + H+ [extracellular] + 2.24898 prot_A0A1L7LME2 [cytoplasm] => ethanol [extracellular] + H+ [cytoplasm]. antiport: ethanol vs H+ [e]<=>[c], encoded by KLMA_60558.
- ethanol [extracellular] + H+ [cytoplasm] + 2.24898 prot_A0A1L7LME2 [cytoplasm] => ethanol [cytoplasm] + H+ [extracellular]. antiport: ethanol vs H+ [e]<=>[c] (reversible), encoded by KLMA_60558.
- ethanol [cytoplasm] + H+ [extracellular] + 2.57368 prot_W0TIA2 [cytoplasm] => ethanol [extracellular] + H+ [cytoplasm]. antiport: ethanol vs H+ [e]<=>[c], encoded by KLMA_70001.
- ethanol [extracellular] + H+ [cytoplasm] + 2.57368 prot_W0TIA2 [cytoplasm] => ethanol [cytoplasm] + H+ [extracellular]. antiport: ethanol vs H+ [e]<=>[c] (reversible), encoded by KLMA_70001.
- ethanol [cytoplasm] + H+ [extracellular] + 4.13404 prot_W0TB88 [cytoplasm] => ethanol [extracellular] + H+ [cytoplasm]. antiport: ethanol vs H+ [e]<=>[c], encoded by QDR3.
- ethanol [extracellular] + H+ [cytoplasm] + 4.13404 prot_W0TB88 [cytoplasm] => ethanol [cytoplasm] + H+ [extracellular]. antiport: ethanol vs H+ [e]<=>[c] (reversible), encoded by QDR3.
- ethanol [cytoplasm] + H+ [extracellular] + 0.381357 prot_W0T9S7 [cytoplasm] => ethanol [extracellular] + H+ [cytoplasm]. antiport: ethanol vs H+ [e]<=>[c], encoded by SIT1.
- ethanol [extracellular] + H+ [cytoplasm] + 0.381357 prot_W0T9S7 [cytoplasm] => ethanol [cytoplasm] + H+ [extracellular]. antiport: ethanol vs H+ [e]<=>[c] (reversible), encoded by SIT1.
- ethanol [cytoplasm] + H+ [extracellular] + 16.1932 prot_W0T9M2 [cytoplasm] => ethanol [extracellular] + H+ [cytoplasm]. antiport: ethanol vs H+ [e]<=>[c], encoded by TPO1.
- ethanol [extracellular] + H+ [cytoplasm] + 16.1932 prot_W0T9M2 [cytoplasm] => ethanol [cytoplasm] + H+ [extracellular]. antiport: ethanol vs H+ [e]<=>[c] (reversible), encoded by TPO1.
- ethanol [cytoplasm] + H+ [extracellular] + 126.463 prot_W0T5W3 [cytoplasm] => ethanol [extracellular] + H+ [cytoplasm]. antiport: ethanol vs H+ [e]<=>[c], encoded by TPO3.
- ethanol [extracellular] + H+ [cytoplasm] + 126.463 prot_W0T5W3 [cytoplasm] => ethanol [cytoplasm] + H+ [extracellular]. antiport: ethanol vs H+ [e]<=>[c] (reversible), encoded by TPO3.
- ethanol [cytoplasm] + H+ [extracellular] + 3.7179 prot_W0T934 [cytoplasm] => ethanol [extracellular] + H+ [cytoplasm]. antiport: ethanol vs H+ [e]<=>[c], encoded by VBA1.
- ethanol [extracellular] + H+ [cytoplasm] + 3.7179 prot_W0T934 [cytoplasm] => ethanol [cytoplasm] + H+ [extracellular]. antiport: ethanol vs H+ [e]<=>[c] (reversible), encoded by VBA1.
- ethanol [cytoplasm] + H+ [extracellular] + 0.358101 prot_W0T5P5 [cytoplasm] => ethanol [extracellular] + H+ [cytoplasm]. antiport: ethanol vs H+ [e]<=>[c], encoded by ARN1.
- ethanol [extracellular] + H+ [cytoplasm] + 0.358101 prot_W0T5P5 [cytoplasm] => ethanol [cytoplasm] + H+ [extracellular]. antiport: ethanol vs H+ [e]<=>[c] (reversible), encoded by ARN1.
- ethanol [cytoplasm] + H+ [extracellular] + 16.8888 prot_W0TAP3 [cytoplasm] => ethanol [extracellular] + H+ [cytoplasm]. antiport: ethanol vs H+ [e]<=>[c], encoded by fnx1.
- ethanol [extracellular] + H+ [cytoplasm] + 16.8888 prot_W0TAP3 [cytoplasm] => ethanol [cytoplasm] + H+ [extracellular]. antiport: ethanol vs H+ [e]<=>[c] (reversible), encoded by fnx1.
- ethanol [cytoplasm] + H+ [extracellular] + 1.7175 prot_W0TCQ2 [cytoplasm] => ethanol [extracellular] + H+ [cytoplasm]. antiport: ethanol vs H+ [e]<=>[c], encoded by fnx1.
- ethanol [extracellular] + H+ [cytoplasm] + 1.7175 prot_W0TCQ2 [cytoplasm] => ethanol [cytoplasm] + H+ [extracellular]. antiport: ethanol vs H+ [e]<=>[c] (reversible), encoded by fnx1.
- ethanol [cytoplasm] + H+ [extracellular] + 1.81147 prot_W0T2J4 [cytoplasm] => ethanol [extracellular] + H+ [cytoplasm]. antiport: ethanol vs H+ [e]<=>[c], encoded by ARN2.
- ethanol [extracellular] + H+ [cytoplasm] + 1.81147 prot_W0T2J4 [cytoplasm] => ethanol [cytoplasm] + H+ [extracellular]. antiport: ethanol vs H+ [e]<=>[c] (reversible), encoded by ARN2.
- ethanol [cytoplasm] + H+ [extracellular] + 0.809403 prot_W0T243 [cytoplasm] => ethanol [extracellular] + H+ [cytoplasm]. antiport: ethanol vs H+ [e]<=>[c], encoded by ARN2.
- ethanol [extracellular] + H+ [cytoplasm] + 0.809403 prot_W0T243 [cytoplasm] => ethanol [cytoplasm] + H+ [extracellular]. antiport: ethanol vs H+ [e]<=>[c] (reversible), encoded by ARN2.
- ethanol [cytoplasm] + H+ [extracellular] + 0.529864 prot_W0TBB2 [cytoplasm] => ethanol [extracellular] + H+ [cytoplasm]. antiport: ethanol vs H+ [e]<=>[c], encoded by ARN2.
- ethanol [extracellular] + H+ [cytoplasm] + 0.529864 prot_W0TBB2 [cytoplasm] => ethanol [cytoplasm] + H+ [extracellular]. antiport: ethanol vs H+ [e]<=>[c] (reversible), encoded by ARN2.
- ethanol [cytoplasm] + H+ [extracellular] + 1.54918 prot_W0T6J6 [cytoplasm] => ethanol [extracellular] + H+ [cytoplasm]. antiport: ethanol vs H+ [e]<=>[c], encoded by DTR1.
- ethanol [extracellular] + H+ [cytoplasm] + 1.54918 prot_W0T6J6 [cytoplasm] => ethanol [cytoplasm] + H+ [extracellular]. antiport: ethanol vs H+ [e]<=>[c] (reversible), encoded by DTR1.
- ethanol [cytoplasm] + H+ [extracellular] + 45.1934 prot_W0TCW3 [cytoplasm] => ethanol [extracellular] + H+ [cytoplasm]. antiport: ethanol vs H+ [e]<=>[c], encoded by GEX1.
- ethanol [extracellular] + H+ [cytoplasm] + 45.1934 prot_W0TCW3 [cytoplasm] => ethanol [cytoplasm] + H+ [extracellular]. antiport: ethanol vs H+ [e]<=>[c] (reversible), encoded by GEX1.
- ethanol [cytoplasm] + H+ [extracellular] + 5.12766 prot_W0TFH6 [cytoplasm] => ethanol [extracellular] + H+ [cytoplasm]. antiport: ethanol vs H+ [e]<=>[c], encoded by HOL1.
- ethanol [extracellular] + H+ [cytoplasm] + 5.12766 prot_W0TFH6 [cytoplasm] => ethanol [cytoplasm] + H+ [extracellular]. antiport: ethanol vs H+ [e]<=>[c] (reversible), encoded by HOL1.
- ethanol [cytoplasm] + H+ [extracellular] + 0.924311 prot_W0T477 [cytoplasm] => ethanol [extracellular] + H+ [cytoplasm]. antiport: ethanol vs H+ [e]<=>[c], encoded by KLMA_10009.
- ethanol [extracellular] + H+ [cytoplasm] + 0.924311 prot_W0T477 [cytoplasm] => ethanol [cytoplasm] + H+ [extracellular]. antiport: ethanol vs H+ [e]<=>[c] (reversible), encoded by KLMA_10009.
- folate [cytoplasm] + H+ [extracellular] + 0.086095 prot_W0TEY4 [cytoplasm] => folate [extracellular] + H+ [cytoplasm]. antiport: folate vs H+ [e]<=>[c], encoded by AAC.
- folate [extracellular] + H+ [cytoplasm] + 0.086095 prot_W0TEY4 [cytoplasm] => folate [cytoplasm] + H+ [extracellular]. antiport: folate vs H+ [e]<=>[c] (reversible), encoded by AAC.
- folate [cytoplasm] + H+ [extracellular] + 0.870373 prot_W0TJR0 [cytoplasm] => folate [extracellular] + H+ [cytoplasm]. antiport: folate vs H+ [e]<=>[c], encoded by mcfL.
- folate [extracellular] + H+ [cytoplasm] + 0.870373 prot_W0TJR0 [cytoplasm] => folate [cytoplasm] + H+ [extracellular]. antiport: folate vs H+ [e]<=>[c] (reversible), encoded by mcfL.
- folate [cytoplasm] + H+ [extracellular] + 20.2613 prot_W0TDX7 [cytoplasm] => folate [extracellular] + H+ [cytoplasm]. antiport: folate vs H+ [e]<=>[c], encoded by FLX1.
- folate [extracellular] + H+ [cytoplasm] + 20.2613 prot_W0TDX7 [cytoplasm] => folate [cytoplasm] + H+ [extracellular]. antiport: folate vs H+ [e]<=>[c] (reversible), encoded by FLX1.
- folate [cytoplasm] + H+ [extracellular] + 16.3895 prot_W0TFK6 [cytoplasm] => folate [extracellular] + H+ [cytoplasm]. antiport: folate vs H+ [e]<=>[c], encoded by KLMA_80106.
- folate [extracellular] + H+ [cytoplasm] + 16.3895 prot_W0TFK6 [cytoplasm] => folate [cytoplasm] + H+ [extracellular]. antiport: folate vs H+ [e]<=>[c] (reversible), encoded by KLMA_80106.
- folate [cytoplasm] + H+ [extracellular] + 8.45384 prot_W0TCI8 [cytoplasm] => folate [extracellular] + H+ [cytoplasm]. antiport: folate vs H+ [e]<=>[c], encoded by MRS4.
- folate [extracellular] + H+ [cytoplasm] + 8.45384 prot_W0TCI8 [cytoplasm] => folate [cytoplasm] + H+ [extracellular]. antiport: folate vs H+ [e]<=>[c] (reversible), encoded by MRS4.
- folate [cytoplasm] + H+ [extracellular] + 1.77071 prot_W0T8M5 [cytoplasm] => folate [extracellular] + H+ [cytoplasm]. antiport: folate vs H+ [e]<=>[c], encoded by OAC1.
- folate [extracellular] + H+ [cytoplasm] + 1.77071 prot_W0T8M5 [cytoplasm] => folate [cytoplasm] + H+ [extracellular]. antiport: folate vs H+ [e]<=>[c] (reversible), encoded by OAC1.
- folate [cytoplasm] + H+ [extracellular] + 0.754856 prot_W0T867 [cytoplasm] => folate [extracellular] + H+ [cytoplasm]. antiport: folate vs H+ [e]<=>[c], encoded by ODC2.
- folate [extracellular] + H+ [cytoplasm] + 0.754856 prot_W0T867 [cytoplasm] => folate [cytoplasm] + H+ [extracellular]. antiport: folate vs H+ [e]<=>[c] (reversible), encoded by ODC2.
- folate [cytoplasm] + H+ [extracellular] + 30.2526 prot_W0T7B9 [cytoplasm] => folate [extracellular] + H+ [cytoplasm]. antiport: folate vs H+ [e]<=>[c], encoded by PET8.
- folate [extracellular] + H+ [cytoplasm] + 30.2526 prot_W0T7B9 [cytoplasm] => folate [cytoplasm] + H+ [extracellular]. antiport: folate vs H+ [e]<=>[c] (reversible), encoded by PET8.
- folate [cytoplasm] + H+ [extracellular] + 22.7967 prot_W0T6L3 [cytoplasm] => folate [extracellular] + H+ [cytoplasm]. antiport: folate vs H+ [e]<=>[c], encoded by PMP47A.
- folate [extracellular] + H+ [cytoplasm] + 22.7967 prot_W0T6L3 [cytoplasm] => folate [cytoplasm] + H+ [extracellular]. antiport: folate vs H+ [e]<=>[c] (reversible), encoded by PMP47A.
- folate [cytoplasm] + H+ [extracellular] + 0.417199 prot_W0TBR4 [cytoplasm] => folate [extracellular] + H+ [cytoplasm]. antiport: folate vs H+ [e]<=>[c], encoded by TPC1.
- folate [extracellular] + H+ [cytoplasm] + 0.417199 prot_W0TBR4 [cytoplasm] => folate [cytoplasm] + H+ [extracellular]. antiport: folate vs H+ [e]<=>[c] (reversible), encoded by TPC1.
- H+ [cytoplasm] + histamine [extracellular] + 0.150641 prot_W0T5P5 [cytoplasm] => H+ [extracellular] + histamine [cytoplasm]. antiport: H+ vs histamine [e]<=>[c], encoded by ARN1.
- H+ [extracellular] + histamine [cytoplasm] + 0.150641 prot_W0T5P5 [cytoplasm] => H+ [cytoplasm] + histamine [extracellular]. antiport: H+ vs histamine [e]<=>[c] (reversible), encoded by ARN1.
- H+ [cytoplasm] + histamine [extracellular] + 1.04669 prot_W0TCQ2 [cytoplasm] => H+ [extracellular] + histamine [cytoplasm]. antiport: H+ vs histamine [e]<=>[c], encoded by fnx1.
- H+ [extracellular] + histamine [cytoplasm] + 1.04669 prot_W0TCQ2 [cytoplasm] => H+ [cytoplasm] + histamine [extracellular]. antiport: H+ vs histamine [e]<=>[c] (reversible), encoded by fnx1.
- H+ [cytoplasm] + histamine [extracellular] + 1.24786 prot_W0T2J4 [cytoplasm] => H+ [extracellular] + histamine [cytoplasm]. antiport: H+ vs histamine [e]<=>[c], encoded by ARN2.
- H+ [extracellular] + histamine [cytoplasm] + 1.24786 prot_W0T2J4 [cytoplasm] => H+ [cytoplasm] + histamine [extracellular]. antiport: H+ vs histamine [e]<=>[c] (reversible), encoded by ARN2.
- H+ [cytoplasm] + histamine [extracellular] + 0.424898 prot_W0T243 [cytoplasm] => H+ [extracellular] + histamine [cytoplasm]. antiport: H+ vs histamine [e]<=>[c], encoded by ARN2.
- H+ [extracellular] + histamine [cytoplasm] + 0.424898 prot_W0T243 [cytoplasm] => H+ [cytoplasm] + histamine [extracellular]. antiport: H+ vs histamine [e]<=>[c] (reversible), encoded by ARN2.
- H+ [cytoplasm] + histamine [extracellular] + 0.290384 prot_W0TBB2 [cytoplasm] => H+ [extracellular] + histamine [cytoplasm]. antiport: H+ vs histamine [e]<=>[c], encoded by ARN2.
- H+ [extracellular] + histamine [cytoplasm] + 0.290384 prot_W0TBB2 [cytoplasm] => H+ [cytoplasm] + histamine [extracellular]. antiport: H+ vs histamine [e]<=>[c] (reversible), encoded by ARN2.
- H+ [cytoplasm] + histamine [extracellular] + 145.134 prot_W0TCW3 [cytoplasm] => H+ [extracellular] + histamine [cytoplasm]. antiport: H+ vs histamine [e]<=>[c], encoded by GEX1.
- H+ [extracellular] + histamine [cytoplasm] + 145.134 prot_W0TCW3 [cytoplasm] => H+ [cytoplasm] + histamine [extracellular]. antiport: H+ vs histamine [e]<=>[c] (reversible), encoded by GEX1.
- H+ [cytoplasm] + histamine [extracellular] + 11.9611 prot_W0T7K8 [cytoplasm] => H+ [extracellular] + histamine [cytoplasm]. antiport: H+ vs histamine [e]<=>[c], encoded by KLMA_20580.
- H+ [extracellular] + histamine [cytoplasm] + 11.9611 prot_W0T7K8 [cytoplasm] => H+ [cytoplasm] + histamine [extracellular]. antiport: H+ vs histamine [e]<=>[c] (reversible), encoded by KLMA_20580.
- H+ [cytoplasm] + histamine [extracellular] + 0.190166 prot_W0T9S7 [cytoplasm] => H+ [extracellular] + histamine [cytoplasm]. antiport: H+ vs histamine [e]<=>[c], encoded by SIT1.
- H+ [extracellular] + histamine [cytoplasm] + 0.190166 prot_W0T9S7 [cytoplasm] => H+ [cytoplasm] + histamine [extracellular]. antiport: H+ vs histamine [e]<=>[c] (reversible), encoded by SIT1.
- H+ [cytoplasm] + histamine [extracellular] + 5.05415 prot_W0T934 [cytoplasm] => H+ [extracellular] + histamine [cytoplasm]. antiport: H+ vs histamine [e]<=>[c], encoded by VBA1.
- H+ [extracellular] + histamine [cytoplasm] + 5.05415 prot_W0T934 [cytoplasm] => H+ [cytoplasm] + histamine [extracellular]. antiport: H+ vs histamine [e]<=>[c] (reversible), encoded by VBA1.
- H+ [cytoplasm] + histamine [extracellular] + 37.736 prot_W0TAP3 [cytoplasm] => H+ [extracellular] + histamine [cytoplasm]. antiport: H+ vs histamine [e]<=>[c], encoded by fnx1.
- H+ [extracellular] + histamine [cytoplasm] + 37.736 prot_W0TAP3 [cytoplasm] => H+ [cytoplasm] + histamine [extracellular]. antiport: H+ vs histamine [e]<=>[c] (reversible), encoded by fnx1.
- H+ [extracellular] + L-homoserine [cytoplasm] + 1.31805 prot_W0TGJ9 [cytoplasm] => H+ [cytoplasm] + L-homoserine [extracellular]. antiport: H+ vs L-homoserine [e]<=>[c], encoded by AQR1.
- H+ [cytoplasm] + L-homoserine [extracellular] + 1.31805 prot_W0TGJ9 [cytoplasm] => H+ [extracellular] + L-homoserine [cytoplasm]. antiport: H+ vs L-homoserine [e]<=>[c] (reversible), encoded by AQR1.
- H+ [extracellular] + L-homoserine [cytoplasm] + 3.58029 prot_W0T6J6 [cytoplasm] => H+ [cytoplasm] + L-homoserine [extracellular]. antiport: H+ vs L-homoserine [e]<=>[c], encoded by DTR1.
- H+ [cytoplasm] + L-homoserine [extracellular] + 3.58029 prot_W0T6J6 [cytoplasm] => H+ [extracellular] + L-homoserine [cytoplasm]. antiport: H+ vs L-homoserine [e]<=>[c] (reversible), encoded by DTR1.
- H+ [extracellular] + L-homoserine [cytoplasm] + 44.8095 prot_W0TB88 [cytoplasm] => H+ [cytoplasm] + L-homoserine [extracellular]. antiport: H+ vs L-homoserine [e]<=>[c], encoded by QDR3.
- H+ [cytoplasm] + L-homoserine [extracellular] + 44.8095 prot_W0TB88 [cytoplasm] => H+ [extracellular] + L-homoserine [cytoplasm]. antiport: H+ vs L-homoserine [e]<=>[c] (reversible), encoded by QDR3.
- H+ [extracellular] + laurate [cytoplasm] + 25.4689 prot_W0TAP3 [cytoplasm] => H+ [cytoplasm] + laurate [extracellular]. antiport: H+ vs laurate [e]<=>[c], encoded by fnx1.
- H+ [cytoplasm] + laurate [extracellular] + 25.4689 prot_W0TAP3 [cytoplasm] => H+ [extracellular] + laurate [cytoplasm]. antiport: H+ vs laurate [e]<=>[c] (reversible), encoded by fnx1.
- H+ [extracellular] + laurate [cytoplasm] + 9.56882 prot_W0TCQ2 [cytoplasm] => H+ [cytoplasm] + laurate [extracellular]. antiport: H+ vs laurate [e]<=>[c], encoded by fnx1.
- H+ [cytoplasm] + laurate [extracellular] + 9.56882 prot_W0TCQ2 [cytoplasm] => H+ [extracellular] + laurate [cytoplasm]. antiport: H+ vs laurate [e]<=>[c] (reversible), encoded by fnx1.
- H+ [extracellular] + linoleate [cytoplasm] + 17.9207 prot_W0TAP3 [cytoplasm] => H+ [cytoplasm] + linoleate [extracellular]. antiport: H+ vs linoleate [e]<=>[c], encoded by fnx1.
- H+ [cytoplasm] + linoleate [extracellular] + 17.9207 prot_W0TAP3 [cytoplasm] => H+ [extracellular] + linoleate [cytoplasm]. antiport: H+ vs linoleate [e]<=>[c] (reversible), encoded by fnx1.
- H+ [extracellular] + linoleate [cytoplasm] + 3.00353 prot_W0TCQ2 [cytoplasm] => H+ [cytoplasm] + linoleate [extracellular]. antiport: H+ vs linoleate [e]<=>[c], encoded by fnx1.
- H+ [cytoplasm] + linoleate [extracellular] + 3.00353 prot_W0TCQ2 [cytoplasm] => H+ [extracellular] + linoleate [cytoplasm]. antiport: H+ vs linoleate [e]<=>[c] (reversible), encoded by fnx1.
- H+ [extracellular] + nicotinate [extracellular] + 3.19738 prot_W0TGJ9 [cytoplasm] => H+ [cytoplasm] + nicotinate [cytoplasm]. antiport: H+ vs nicotinate [e]<=>[c], encoded by AQR1.
- H+ [cytoplasm] + nicotinate [cytoplasm] + 3.19738 prot_W0TGJ9 [cytoplasm] => H+ [extracellular] + nicotinate [extracellular]. antiport: H+ vs nicotinate [e]<=>[c] (reversible), encoded by AQR1.
- H+ [extracellular] + nicotinate [extracellular] + 113.502 prot_W0T543 [cytoplasm] => H+ [cytoplasm] + nicotinate [cytoplasm]. antiport: H+ vs nicotinate [e]<=>[c], encoded by KLMA_20284.
- H+ [cytoplasm] + nicotinate [cytoplasm] + 113.502 prot_W0T543 [cytoplasm] => H+ [extracellular] + nicotinate [extracellular]. antiport: H+ vs nicotinate [e]<=>[c] (reversible), encoded by KLMA_20284.
- H+ [extracellular] + nicotinate [extracellular] => H+ [cytoplasm] + nicotinate [cytoplasm]. antiport: H+ vs nicotinate [e]<=>[c], encoded by KLMA_30001.
- H+ [cytoplasm] + nicotinate [cytoplasm] => H+ [extracellular] + nicotinate [extracellular]. antiport: H+ vs nicotinate [e]<=>[c] (reversible), encoded by KLMA_30001.
- H+ [extracellular] + nicotinate [extracellular] + 0.483505 prot_W0TAS8 [cytoplasm] => H+ [cytoplasm] + nicotinate [cytoplasm]. antiport: H+ vs nicotinate [e]<=>[c], encoded by KLMA_30601.
- H+ [cytoplasm] + nicotinate [cytoplasm] + 0.483505 prot_W0TAS8 [cytoplasm] => H+ [extracellular] + nicotinate [extracellular]. antiport: H+ vs nicotinate [e]<=>[c] (reversible), encoded by KLMA_30601.
- H+ [extracellular] + nicotinate [extracellular] + 71.161 prot_W0T8L7 [cytoplasm] => H+ [cytoplasm] + nicotinate [cytoplasm]. antiport: H+ vs nicotinate [e]<=>[c], encoded by KLMA_30672.